adenosine deoxyribonucleotides de novo biosynthesis II in an organism or community that the file does not name
Subsystem of Mada106 (Talon-Jost/SynCom), a genome-scale metabolic model of an organism or community that the file does not name. It holds 5 reactions.

- ADP + trdrd -> H2O + dADP + trdox in the cytosol. 2'-Deoxyadenosine 5'-diphosphate:oxidized-thioredoxin 2'-oxidoreductase (EC 1.17.4.1), no gene assigned.
- H2O + trdox + 2'-Deoxyribonucleoside diphosphate <-> trdrd + Ribonucleoside diphosphate in the cytosol. 2'-Deoxyribonucleoside diphosphate:oxidized-thioredoxin 2'-oxidoreductase (EC 1.17.4.1), no gene assigned.
- GDP + trdrd -> H2O + dGDP + trdox in the cytosol. 2'-Deoxyguanosine 5'-diphosphate:oxidized-thioredoxin 2'-oxidoreductase (EC 1.17.4.1), no gene assigned.
- UDP + trdrd -> H2O + trdox + dUDP in the cytosol. 2'-Deoxyuridine 5'-diphosphate:oxidized-thioredoxin 2'-oxidoreductase (EC 1.17.4.1), no gene assigned.
- CDP + trdrd -> H2O + dCDP + trdox in the cytosol. 2'-Deoxycytidine diphosphate:oxidized-thioredoxin 2'-oxidoreductase (EC 1.17.4.1), no gene assigned.